P1_G12 (Mvgnu/glyclact): 1 2 Propanediol Catabolism
Organism: an organism or community that the file does not name
3 reactions and 8 genes.
The model file names no subsystems; reactions are grouped by the subsystem or pathway that their identifiers have in BiGG, VMH, KEGG or MetaCyc, so a group may be only a fragment of its pathway.

1. R Propane 1 2 diol dehydratase
   (R)-Propane-1,2-diol -> H2O + Propanal  (cytosol)
   Genes: KJGGLKMO_01206 and KJGGLKMO_01207 and KJGGLKMO_01208 and KJGGLKMO_01209 and KJGGLKMO_01210

2. Alcohol dehydrogenase Propanal, EC 1.1.1.1, 1.1.1.2, 1.1.1.202, 1.1.1.21, 1.1.1.51
   H+ + NADH + Propanal <-> NAD+ + 1-Propanol  (cytosol)
   Genes: KJGGLKMO_01218 or KJGGLKMO_04540

3. Methylmalonate-semialdehyde dehydrogenase (propanol), EC 1.2.1.87
   CoA + NAD+ + Propanal -> H+ + NADH + Propanoyl-CoA  (cytosol)
   Genes: KJGGLKMO_01217

Genes: KJGGLKMO_01206, KJGGLKMO_01207, KJGGLKMO_01208, KJGGLKMO_01209, KJGGLKMO_01210, KJGGLKMO_01218, KJGGLKMO_04540, KJGGLKMO_01217